De Novo Triacylglycerol Biosynthesis TG(18:1(9Z)/22:6(4Z,7Z,10Z,13Z,16Z,19Z)/20:2(11Z,14Z)) (PW142015)

Organism: Mus musculus
Category: Metabolic
Propagated by homology from PW034118

Description
A triglyceride (TG, triacylglycerol, TAG, or triacylglyceride) is an ester derived from glycerol and three fatty acids. Triglycerides are the main constituents of body fat in humans and other animals, as well as vegetable fat. They are also present in the blood to enable the bidirectional transference of adipose fat and blood glucose from the liver, and are a major component of human skin oils. (Wikipedia) De novo biosynthesis of triglycerides is also known as the phosphatidic acid pathway, and it is mainly associated with the liver and adipose tissue. All membrane-localized enzymes are coloured dark green in the image. First, dihydroxyacetone phosphate (or glycerone phosphate) from glycolysis is used by the cytosolic enzyme glycerol-3-phosphate dehydrogenase [NAD(+)] to synthesize sn-glycerol 3-phosphate. Second, the mitochondrial outer membrane enzyme glycerol-3-phosphate acyltransferase esterifies an acyl-group to the sn-1 position of sn-glycerol 3-phosphate to form 1-acyl-sn-glycerol 3-phosphate (lysophosphatidic acid or LPA). The next three steps are localized to the endoplasmic reticulum membrane. The enzyme 1-acyl-sn-glycerol-3-phosphate acyltransferase converts LPA into phosphatidic acid (1,2-diacyl-sn-glycerol 3-phosphate) by esterifying an acyl-group to the sn-2 position of the glycerol backbone. Next, magnesium-dependent phosphatidate phosphatase catalyzes the conversion of phosphatidic acid into diacylglycerol. Last, the enzyme diacylglycerol O-acyltransferase synthesizes triacylglycerol from diacylglycerol and a fatty acyl-CoA.

Reactions among these elements
1. Dihydroxyacetone phosphate + NADH => Glycerol 3-phosphate + NAD; catalysed by Glycerol-3-phosphate dehydrogenase [NAD(+)], cytoplasmic (Gpd1)
2. Oleoyl-CoA + Glycerol 3-phosphate => Coenzyme A + LysoPA(18:1(9Z)/0:0); catalysed by Glycerol-3-phosphate acyltransferase (Gpam), glycerol-3-phosphate acyltransferase
3. LysoPA(18:1(9Z)/0:0) + Docosahexaenoyl-CoA => Coenzyme A + PA(18:1(9Z)/22:6(4Z,7Z,10Z,13Z,16Z,19Z)); catalysed by 1-Acyl-sn-glycerol-3-phosphate acyltransferase (Agpat2)
4. PA(18:1(9Z)/22:6(4Z,7Z,10Z,13Z,16Z,19Z)) + Water => DG(18:1(9Z)/22:6(4Z,7Z,10Z,13Z,16Z,19Z)/0:0) + Phosphate; catalysed by Phosphatidate phosphatase (Lpin1)
5. DG(18:1(9Z)/22:6(4Z,7Z,10Z,13Z,16Z,19Z)/0:0) + Eicosadienoyl-CoA => TG(18:1(9Z)/22:6(4Z,7Z,10Z,13Z,16Z,19Z)/20:2(11Z,14Z)) + Coenzyme A; catalysed by Diacylglycerol O-acyltransferase

Proteins
Glycerol-3-phosphate dehydrogenase [NAD(+)], cytoplasmic (Gpd1, P13707); Glycerol-3-phosphate dehydrogenase [NAD(+)], cytoplasmic (Gpd1, Q5DTS5); Glycerol-3-phosphate acyltransferase; 1-acyl-sn-glycerol-3-phosphate acyltransferase

Genes in the diagram
Gpam, Agpat1, Lpin1, Dgat1

Metabolites
Coenzyme A; DG(18:1(9Z)/22:6(4Z,7Z,10Z,13Z,16Z,19Z)/0:0); Dihydroxyacetone phosphate; Docosahexaenoyl-CoA; Eicosadienoyl-CoA; Glycerol 3-phosphate; Hydrogen Ion; LysoPA(18:1(9Z)/0:0); NAD; NADH; Oleoyl-CoA; PA(18:1(9Z)/22:6(4Z,7Z,10Z,13Z,16Z,19Z)); Phosphate; TG(18:1(9Z)/22:6(4Z,7Z,10Z,13Z,16Z,19Z)/20:2(11Z,14Z)); Water